Inositol phosphate metabolism in Helicobacter pylori ELS37
Subsystem of 1055527.3 (emmamglass/PATHGENN), a genome-scale metabolic model of Helicobacter pylori ELS37. It holds 3 reactions and 1 gene.
The model file names no subsystems; reactions are grouped by the subsystem or pathway that their identifiers have in BiGG, VMH, KEGG or MetaCyc, so a group may be only a fragment of its pathway.
Identifiers like bsau:DWV08_14330 are KEGG genes, often of other species, which seem to stand in for this genome's matching genes.

1. D-Chiro-Inositol:Nad+ Oxidoreductase (rxn16798_c), EC 1.1.1.18, 1.1.1.369
   (+)-chiro-inositol + NAD ⇌ (2R,3R,4S,5S,6R)-2,3,4,5,6-pentahydroxycyclohexanone + NADH + H+  (cytosol)
   Genes: bsau:DWV08_14330

2. CDPdiacylglycerol:myo-inositol 3-phosphatidyltransferase (rxn06046_c), EC 2.7.8.11
   L-Inositol + CDP-diacylglycerol ⇌ 1-Phosphatidyl-myo-inositol + CMP + H+  (cytosol)

3. 1-Phosphatidyl-D-myo-inositol inositolphosphohydrolase (rxn06362_c), EC 3.1.4.3, 4.6.1.13
   1-Phosphatidyl-myo-inositol + H2O ⇌ Inositol 1-phosphate + H+ + 1,2-Diacyl-sn-glycerol  (cytosol)